A KEGG organism pathway
Organism: Nocardiopsis eucommiae (Prokaryotes > Bacteria > Actinomycetota > Nocardiopsis) (part 5 of 5)
The steps and any description are KEGG's general ones. This genome's genes are matched to them by orthology.

## Further reactions
- 1-Phosphatidyl-D-myo-inositol <=> Inositol 1-phosphate. 1-Phosphatidyl-D-myo-inositol + H2O <=> Inositol 1-phosphate + 1,2-Diacyl-sn-glycerol (R03332, EC 3.1.4.3). Catalysed by phospholipase C: sph (KGD82_19290).
- Menaquinone <=> Menaquinol. Menaquinone + H+ + NADH <=> Menaquinol + NAD+ (R02964, EC 1.6.5.2). Catalysed by NAD(P)H dehydrogenase (quinone): KGD82_09045.
- 4-Hydroxybenzoate <=> 4-Hydroxybenzaldehyde. 4-Hydroxybenzaldehyde + NAD+ + H2O <=> 4-Hydroxybenzoate + NADH + H+ (R01293, EC 1.2.1.28). Catalysed by benzaldehyde dehydrogenase (NAD): KGD82_14380.
- 2-Polyprenyl-6-methoxy-1,4-benzoquinone <=> 2-Polyprenyl-3-methyl-6-methoxy-1,4-benzoquinone. 2-Polyprenyl-6-methoxy-1,4-benzoquinone + S-Adenosyl-L-methionine <=> 2-Polyprenyl-3-methyl-6-methoxy-1,4-benzoquinone + S-Adenosyl-L-homocysteine (R08774). Catalysed by demethylmenaquinone methyltransferase / 2-methoxy-6-polyprenyl-1,4-benzoquinol methylase: KGD82_24350.
- Links Ubiquinol and Ubiquinone. 2 Ubiquinol + Oxygen + 4 H+ <=> 2 Ubiquinone + 2 H2O + 4 H+ (R11325, EC 7.1.1.7). Catalysed by cytochrome bd ubiquinol oxidase subunit I: KGD82_22385.
- meso-2,6-Diaminoheptanedioate <=> UDP-N-acetylmuramoyl-L-alanyl-gamma-D-glutamyl-meso-2,6-diaminopimelate. ATP + UDP-N-acetylmuramoyl-L-alanyl-D-glutamate + meso-2,6-Diaminoheptanedioate <=> ADP + Orthophosphate + UDP-N-acetylmuramoyl-L-alanyl-gamma-D-glutamyl-meso-2,6-diaminopimelate (R02788, EC 6.3.2.13). Catalysed by UDP-N-acetylmuramoyl-L-alanyl-D-glutamate--2,6-diaminopimelate ligase: KGD82_18510.
- Undecaprenyl-diphospho-N-acetylmuramoyl-L-alanyl-D-glutamyl-meso-2,6-diaminopimeloyl-D-alanyl-D-alanine <=> Undecaprenyl-diphospho-N-acetylmuramoyl-(N-acetylglucosamine)-L-alanyl-D-glutamyl-meso-2,6-diaminopimeloyl-D-alanyl-D-alanine. Undecaprenyl-diphospho-N-acetylmuramoyl-L-alanyl-D-glutamyl-meso-2,6-diaminopimeloyl-D-alanyl-D-alanine + UDP-N-acetyl-alpha-D-glucosamine <=> Undecaprenyl-diphospho-N-acetylmuramoyl-(N-acetylglucosamine)-L-alanyl-D-glutamyl-meso-2,6-diaminopimeloyl-D-alanyl-D-alanine + UDP (R05032, EC 2.4.1.227). Catalysed by UDP-N-acetylglucosamine--N-acetylmuramyl-(pentapeptide) pyrophosphoryl-undecaprenol N-acetylglucosamine transferase: KGD82_17625, murG (KGD82_18485).
- Sucrose <=> D-Glucose + D-Fructose. Sucrose + H2O <=> D-Fructose + D-Glucose (R00801, EC 3.2.1.10). Catalysed by oligo-1,6-glucosidase: KGD82_10185.
- alpha,alpha'-Trehalose 6-phosphate <=> alpha,alpha-Trehalose. alpha,alpha'-Trehalose 6-phosphate + H2O <=> alpha,alpha-Trehalose + Orthophosphate (R02778, EC 3.1.3.12). Catalysed by trehalose 6-phosphate phosphatase: otsB (KGD82_02450).
- Cellobiose <=> D-Glucose. Cellobiose + H2O <=> 2 D-Glucose (R00306, EC 3.2.1.21). Catalysed by beta-glucosidase: KGD82_15320, KGD82_18900.
- Cellodextrin <=> Cellobiose. Cellodextrin + (n-2) H2O <=> (n-2) D-Glucose + Cellobiose (R02887, EC 3.2.1.21). Catalysed by beta-glucosidase: KGD82_15320, KGD82_18900.
- beta-D-Glucoside <=> D-Glucose. beta-D-Glucoside + H2O <=> D-Glucose + ROH (R03527, EC 3.2.1.21). Catalysed by beta-glucosidase: KGD82_15320, KGD82_18900.
- L-Arabinose <=> L-Ribulose (R01761, EC 5.3.1.4). Catalysed by L-arabinose isomerase: KGD82_15175.
- (Indol-3-yl)acetamide <=> Indole-3-acetate. (Indol-3-yl)acetamide + H2O <=> Indole-3-acetate + Ammonia (R03096, EC 3.5.1.4). Catalysed by amidase: KGD82_00275.
- Phenylacetyl-CoA <=> Phenylacetic acid. Phenylacetyl-CoA + H2O <=> Phenylacetic acid + CoA (R09840, EC 3.1.2.-). Catalysed by acyl-CoA thioesterase: paaI (KGD82_15205).
- 3-Oxoadipyl-CoA <=> 3-Oxoadipate. Succinyl-CoA + 3-Oxoadipate <=> Succinate + 3-Oxoadipyl-CoA (R02990, EC 2.8.3.6). Catalysed by 3-oxoadipate CoA-transferase, alpha subunit: KGD82_08175; 3-oxoadipate CoA-transferase, beta subunit: KGD82_08180.
- Nicotinate D-ribonucleotide <=> Nicotinate. Nicotinate D-ribonucleotide + Diphosphate + ADP + Orthophosphate <=> Nicotinate + 5-Phospho-alpha-D-ribose 1-diphosphate + ATP + H2O + H+ (R01724, EC 6.3.4.21). Catalysed by nicotinate phosphoribosyltransferase: KGD82_21310.
- Nicotinate <=> Nicotinamide. Nicotinamide + H2O <=> Nicotinate + Ammonia (R01268, EC 3.5.1.19). Catalysed by nicotinamidase/pyrazinamidase: KGD82_21315.
- Nicotinate D-ribonucleotide <=> Deamino-NAD+. Deamino-NAD+ + H2O <=> AMP + Nicotinate D-ribonucleotide (R03004, EC 3.6.1.22). Catalysed by NAD+ diphosphatase: nudC (KGD82_04380).
- Nicotinate D-ribonucleotide <=> Nicotinate D-ribonucleoside. Nicotinate D-ribonucleotide + H2O <=> Nicotinate D-ribonucleoside + Orthophosphate (R03346, EC 3.1.3.5). Catalysed by 5'-nucleotidase: KGD82_11065.
- Nicotinate D-ribonucleoside <=> Nicotinate. Nicotinate D-ribonucleoside + Orthophosphate <=> Nicotinate + alpha-D-Ribose 1-phosphate + H+ (R02295, EC 2.4.2.1). Catalysed by purine-nucleoside phosphorylase: KGD82_03765.
- NAD+ <=> NADP+. ATP + NAD+ <=> ADP + NADP+ (R00104, EC 2.7.1.23). Catalysed by NAD+ kinase: KGD82_09480.
- NAD+ <=> Nicotinamide. NAD+ + Histone N6-acetyl-L-lysine + H2O <=> Nicotinamide + Histone-L-lysine + O-Acetyl-ADP-ribose + H+ (R10633, EC 2.3.1.286). Catalysed by NAD-dependent protein deacetylase/lipoamidase: KGD82_17315.
- NAD+ <=> Nicotinamide. NAD+ + Protein N6-acetyl-L-lysine + H2O <=> Nicotinamide + Protein lysine + O-Acetyl-ADP-ribose + H+ (R10634, EC 2.3.1.286). Catalysed by NAD-dependent protein deacetylase/lipoamidase: KGD82_17315.
- dGDP <=> dGTP. dGTP + Pyruvate <=> dGDP + Phosphoenolpyruvate (R01858, EC 2.7.1.40). Catalysed by pyruvate kinase: pyk.
- dGDP <=> dGMP. ATP + dGMP <=> ADP + dGDP (R02090, EC 2.7.4.8). Catalysed by guanylate kinase: gmk.
- dCDP <=> dCMP. ATP + dCMP <=> ADP + dCDP (R01665, EC 2.7.4.25). Catalysed by CMP/dCMP kinase: KGD82_17965.
- Links Enzyme N6-(lipoyl)lysine + 4-Methyl-2-oxopentanoate and [Dihydrolipoyllysine-residue (2-methylpropanoyl)transferase] S-(3-methylbutanoyl)dihydrolipoyllysine. 4-Methyl-2-oxopentanoate + Enzyme N6-(lipoyl)lysine <=> [Dihydrolipoyllysine-residue (2-methylpropanoyl)transferase] S-(3-methylbutanoyl)dihydrolipoyllysine + CO2 (R01702, EC 1.2.4.4). Catalysed by 2-oxoisovalerate dehydrogenase E1 component subunit alpha: KGD82_08460, pdhA; 2-oxoisovalerate dehydrogenase E1 component subunit beta: KGD82_01070, KGD82_08465.
- 1,4-beta-D-Mannan <=> D-Mannose. 1,4-beta-D-Mannan + (n-1) H2O <=> n D-Mannose (R01332, EC 3.2.1.78). Catalysed by mannan endo-1,4-beta-mannosidase: KGD82_15110.
- 4-Guanidinobutanamide <=> 4-Guanidinobutanoate. 4-Guanidinobutanamide + H2O <=> 4-Guanidinobutanoate + Ammonia (R03180, EC 3.5.1.4). Catalysed by amidase: KGD82_00275.
- Indole <=> L-Tryptophan. L-Serine + Indole <=> L-Tryptophan + H2O (R00674, EC 4.2.1.20). Catalysed by tryptophan synthase alpha chain: KGD82_18215.
- 3-Dehydroshikimate <=> Shikimate. Shikimate + NAD+ <=> 3-Dehydroshikimate + NADH + H+ (R06847, EC 1.1.1.24). Catalysed by quinate/shikimate dehydrogenase (NAD+): KGD82_11625.
- Pyridoxal phosphate <=> Pyridoxamine phosphate. Pyridoxamine phosphate + H2O + Oxygen <=> Pyridoxal phosphate + Ammonia + Hydrogen peroxide (R00277, EC 1.4.3.5). Catalysed by pyridoxamine 5'-phosphate oxidase: pdxH, KGD82_10765.
- Pyridoxamine phosphate <=> Pyridoxamine. ATP + Pyridoxamine <=> ADP + Pyridoxamine phosphate (R02493, EC 2.7.1.35). Catalysed by pyridoxine kinase: thiD.
- D-Gluconic acid <=> 6-Phospho-D-gluconate. ATP + D-Gluconic acid <=> ADP + 6-Phospho-D-gluconate (R01737, EC 2.7.1.12). Catalysed by gluconokinase: KGD82_05295.
- O-Phospho-L-serine <=> L-Cysteine. O-Phospho-L-serine + Hydrogen sulfide <=> L-Cysteine + Orthophosphate (R07274, EC 2.5.1.47). Catalysed by cysteine synthase: KGD82_06955, KGD82_11830.
- Thiamine <=> 5-(2-Hydroxyethyl)-4-methylthiazole + 4-Amino-5-hydroxymethyl-2-methylpyrimidine. Thiamine + H2O <=> 4-Amino-5-hydroxymethyl-2-methylpyrimidine + 5-(2-Hydroxyethyl)-4-methylthiazole + H+ (R02133, EC 3.5.99.2). Catalysed by thiaminase (transcriptional activator TenA): KGD82_07335.
- 4-Amino-5-aminomethyl-2-methylpyrimidine <=> 4-Amino-5-hydroxymethyl-2-methylpyrimidine. 4-Amino-5-aminomethyl-2-methylpyrimidine + H2O <=> 4-Amino-5-hydroxymethyl-2-methylpyrimidine + Ammonia (R09993, EC 3.5.99.2). Catalysed by thiaminase (transcriptional activator TenA): KGD82_07335.
- Thymidine <=> dTMP. ATP + Thymidine <=> ADP + dTMP (R01567, EC 2.7.1.21). Catalysed by thymidine kinase: KGD82_22735.
- Thymidine <=> dTMP. dTMP + H2O <=> Thymidine + Orthophosphate (R01569, EC 3.1.3.5). Catalysed by 5'-nucleotidase: KGD82_11065.
- Biotin <=> Biotinyl-5'-AMP. ATP + Biotin <=> Diphosphate + Biotinyl-5'-AMP (R01074, EC 6.3.4.15). Catalysed by BirA family transcriptional regulator, biotin operon repressor / biotin---[acetyl-CoA-carboxylase] ligase: KGD82_03815.
- Biotinyl-5'-AMP <=> Holo-[carboxylase]. Biotinyl-5'-AMP + Apo-[carboxylase] <=> AMP + Holo-[carboxylase] (R05145, EC 6.3.4.15). Catalysed by BirA family transcriptional regulator, biotin operon repressor / biotin---[acetyl-CoA-carboxylase] ligase: KGD82_03815.
- (S)-Allantoin <=> (R)(-)-Allantoin (R03925, EC 5.1.99.3). Catalysed by allantoin racemase: KGD82_13100.
- Urea <=> HCO3-. Urea + 2 H2O <=> HCO3- + 2 Ammonia (R13420, EC 3.5.1.5). Catalysed by urease subunit alpha: KGD82_26795; urease subunit beta: ureB (KGD82_26800).
- Starch <=> Dextrin. Starch <=> Dextrin + Maltose (R02112, EC 3.2.1.1). Catalysed by maltose alpha-D-glucosyltransferase / alpha-amylase: treS (KGD82_22005).
- Maltodextrin <=> Maltose. Maltodextrin + H2O <=> Maltose (R11262, EC 3.2.1.1). Catalysed by maltose alpha-D-glucosyltransferase / alpha-amylase: treS.
- Maltose <=> alpha,alpha-Trehalose (R01557, EC 5.4.99.16). Catalysed by maltose alpha-D-glucosyltransferase / alpha-amylase: treS.
- 4a-Hydroxytetrahydrobiopterin <=> Dihydrobiopterin. 4a-Hydroxytetrahydrobiopterin <=> Dihydrobiopterin + H2O (R04734, EC 4.2.1.96). Catalysed by 4a-hydroxytetrahydrobiopterin dehydratase: KGD82_14270.
- Naringenin <=> Naringenin 7-O-beta-D-glucoside. Naringenin 7-O-beta-D-glucoside + H2O <=> Naringenin + beta-D-Glucose (R13081, EC 3.2.1.21). Catalysed by beta-glucosidase: KGD82_15320, KGD82_18900.
- L-2,4-Diaminobutanoate <=> 1,3-Diaminopropane. L-2,4-Diaminobutanoate <=> 1,3-Diaminopropane + CO2 (R07650, EC 4.1.1.86). Catalysed by L-2,4-diaminobutyrate decarboxylase: KGD82_15470.
- Ectoine <=> 5-Hydroxyectoine. Ectoine + 2-Oxoglutarate + Oxygen <=> 5-Hydroxyectoine + Succinate + CO2 (R08050, EC 1.14.11.55). Catalysed by ectoine hydroxylase: thpD (KGD82_07355).
- (S)-4-Hydroxymandelonitrile <=> Dhurrin. Dhurrin + H2O <=> (S)-4-Hydroxymandelonitrile + beta-D-Glucose (R10035, EC 3.2.1.21). Catalysed by beta-glucosidase: KGD82_15320, KGD82_18900.
- Reduced FMN <=> FMN. Reduced FMN + NADP+ <=> FMN + NADPH + H+ (R05706, EC 1.5.1.38). Catalysed by FMN reductase: KGD82_04955, KGD82_15140.
- dTDP-3-amino-2,3,6-trideoxy-C-methyl-D-erythro-hexopyranos-4-ulose <=> dTDP-L-4-oxovancosamine (R06628, EC 5.1.3.-). Catalysed by 5-epimerase: KGD82_07555.
- 5-Oxoproline <=> L-Glutamate. ATP + 5-Oxoproline + 2 H2O <=> ADP + Orthophosphate + L-Glutamate (R00251, EC 3.5.2.9). Catalysed by 5-oxoprolinase (ATP-hydrolysing) subunit A: KGD82_05680.
- Streptomycin 6-phosphate <=> Streptomycin. ATP + Streptomycin <=> ADP + Streptomycin 6-phosphate (R02225, EC 2.7.1.72). Catalysed by streptomycin 6-kinase: KGD82_17685.
- D-Tagatose 6-phosphate <=> D-Tagatose 1,6-bisphosphate. D-Tagatose 6-phosphate + ATP <=> D-Tagatose 1,6-bisphosphate + ADP (R03236, EC 2.7.1.11). Catalysed by ATP-dependent phosphofructokinase / diphosphate-dependent phosphofructokinase: KGD82_08995.
- Glycerone <=> Glycerone phosphate. Phosphoenolpyruvate + Glycerone <=> Pyruvate + Glycerone phosphate (R01012, EC 2.7.1.121). Catalysed by phosphoenolpyruvate---glycerone phosphotransferase subunit DhaK: dhaK (KGD82_26660).
- Glycerone <=> Glycerol. Glycerol + NAD+ <=> Glycerone + NADH + H+ (R01034, EC 1.1.1.6). Catalysed by glycerol dehydrogenase: KGD82_26435.
- Putrescine <=> 4-Aminobutyraldehyde. Putrescine + Oxygen + H2O <=> 4-Aminobutyraldehyde + Ammonia + Hydrogen peroxide (R01151, EC 1.4.3.10). Catalysed by putrescine oxidase: KGD82_12235.
- 3,4-Dihydroxymandelaldehyde <=> 3,4-Dihydroxyphenylethyleneglycol. 3,4-Dihydroxyphenylethyleneglycol + NAD+ <=> 3,4-Dihydroxymandelaldehyde + NADH + H+ (R04880, EC 1.1.1.1). Catalysed by alcohol dehydrogenase, propanol-preferring: KGD82_17655.
- 3'-Phosphoadenylyl sulfate <=> Adenylyl sulfate. 3'-Phosphoadenylyl sulfate + H2O <=> Adenylyl sulfate + Orthophosphate (R00508, EC 3.1.3.7). Catalysed by 3'(2'), 5'-bisphosphate nucleotidase: KGD82_03580.
- D-Galactose <=> D-Tagatose (R13545, EC 5.3.1.4). Catalysed by L-arabinose isomerase: KGD82_15175.
- sn-Glycerol 3-phosphate <=> Glycerol. ATP + Glycerol <=> ADP + sn-Glycerol 3-phosphate (R00847, EC 2.7.1.30). Catalysed by glycerol kinase: glpK (KGD82_05260).
- N-Acetyl-D-glucosamine 6-phosphate <=> N-Acetylmuramic acid 6-phosphate. (R)-Lactate + N-Acetyl-D-glucosamine 6-phosphate <=> N-Acetylmuramic acid 6-phosphate + H2O (R08555, EC 4.2.1.126). Catalysed by N-acetylmuramic acid 6-phosphate etherase: KGD82_20850.
- CDP-diacylglycerol <=> Phosphatidylglycerophosphate. CDP-diacylglycerol + sn-Glycerol 3-phosphate <=> CMP + Phosphatidylglycerophosphate (R01801, EC 2.7.8.5). Catalysed by CDP-diacylglycerol---glycerol-3-phosphate 3-phosphatidyltransferase: KGD82_18845.
- CDP-diacylglycerol + Phosphatidylglycerol <=> Cardiolipin. Phosphatidylglycerol + CDP-diacylglycerol <=> Cardiolipin + CMP (R02030, EC 2.7.8.41). Catalysed by cardiolipin synthase (CMP-forming): KGD82_16935.
- D-Glucose 6-phosphate <=> D-Glucose. ATP + D-Glucose <=> ADP + D-Glucose 6-phosphate (R00299, EC 2.7.1.2). Catalysed by glucokinase: KGD82_08955, KGD82_23750.
- Cys-Gly <=> Glycine + L-Cysteine. Cys-Gly + H2O <=> L-Cysteine + Glycine (R00899, EC 3.4.11.1). Catalysed by leucyl aminopeptidase: KGD82_03990, KGD82_08780.
- R-S-Cysteinylglycine <=> S-Substituted L-cysteine. R-S-Cysteinylglycine + H2O <=> S-Substituted L-cysteine + Glycine (R04951, EC 3.4.11.1). Catalysed by leucyl aminopeptidase: KGD82_03990, KGD82_08780.
- L-Fuculose 1-phosphate <=> Glycerone phosphate. L-Fuculose 1-phosphate <=> Glycerone phosphate + (S)-Lactaldehyde (R02262, EC 4.1.2.17). Catalysed by L-fuculose-phosphate aldolase: KGD82_00940.
- Peptide <=> L-Proline. Peptide + H2O <=> L-Proline + Peptide (R00135, EC 3.4.11.5). Catalysed by proline iminopeptidase: pip (KGD82_21020).
- 4-Hydroxy-2-oxoglutarate <=> Glyoxylate. 4-Hydroxy-2-oxoglutarate <=> Pyruvate + Glyoxylate (R00470, EC 4.1.3.42). Catalysed by 2-dehydro-3-deoxyphosphogluconate aldolase / (4S)-4-hydroxy-2-oxoglutarate aldolase: eda.
- ITP <=> IDP. ATP + IDP <=> ADP + ITP (R00722, EC 2.7.4.6). Catalysed by nucleoside-diphosphate kinase: ndk.
- Ethanol <=> Acetaldehyde. Ethanol + NAD+ <=> Acetaldehyde + NADH + H+ (R00754, EC 1.1.1.1). Catalysed by alcohol dehydrogenase, propanol-preferring: KGD82_17655.
- D-Sorbitol <=> D-Fructose. D-Sorbitol + NAD+ <=> D-Fructose + NADH + H+ (R00875, EC 1.1.1.14). Catalysed by L-iditol 2-dehydrogenase: KGD82_02415.
- Dolichyl phosphate D-mannose <=> GDP-mannose + Dolichyl phosphate. GDP-mannose + Dolichyl phosphate <=> GDP + Dolichyl phosphate D-mannose (R01009, EC 2.4.1.83). Catalysed by dolichol-phosphate mannosyltransferase: KGD82_10925.
- D-Ribose <=> D-Ribose 5-phosphate. ATP + D-Ribose <=> ADP + D-Ribose 5-phosphate (R01051, EC 2.7.1.15). Catalysed by ribokinase: KGD82_02770.
- O-Acetyl-L-homoserine <=> L-Homocysteine. O-Acetyl-L-homoserine + Hydrogen sulfide <=> L-Homocysteine + Acetate (R01287, EC 2.5.1.49). Catalysed by O-acetylhomoserine (thiol)-lyase: KGD82_17505.
- D-Xylose <=> D-Xylulose (R01432, EC 5.3.1.5). Catalysed by xylose isomerase: xylA.
- Cob(I)alamin <=> Cobamide coenzyme. ATP + Cob(I)alamin <=> Triphosphate + Cobamide coenzyme (R01492, EC 2.5.1.17). Catalysed by cob(I)alamin adenosyltransferase: KGD82_21490.
- Deoxycytidine <=> dCMP. dCMP + H2O <=> Deoxycytidine + Orthophosphate (R01664, EC 3.1.3.5). Catalysed by 5'-nucleotidase: KGD82_11065.
- Pyridoxal <=> Pyridoxamine. Pyridoxamine + H2O + Oxygen <=> Pyridoxal + Ammonia + Hydrogen peroxide (R01710, EC 1.4.3.5). Catalysed by pyridoxamine 5'-phosphate oxidase: pdxH, KGD82_10765.
- Pyridoxal <=> Pyridoxine. Pyridoxine + Oxygen <=> Pyridoxal + Hydrogen peroxide (R01711, EC 1.4.3.5). Catalysed by pyridoxamine 5'-phosphate oxidase: pdxH, KGD82_10765.
- (R)-S-Lactoylglutathione <=> (R)-Lactate. (R)-S-Lactoylglutathione + H2O <=> Glutathione + (R)-Lactate (R01736, EC 3.1.2.6). Catalysed by hydroxyacylglutathione hydrolase: KGD82_09155.
- O-Acetyl-L-homoserine <=> L-Homoserine. Acetyl-CoA + L-Homoserine <=> CoA + O-Acetyl-L-homoserine (R01776, EC 2.3.1.31). Catalysed by homoserine O-acetyltransferase/O-succinyltransferase: KGD82_17500.
- Quinate <=> 3-Dehydroquinate. Quinate + NAD+ <=> 3-Dehydroquinate + NADH + H+ (R01872, EC 1.1.1.24). Catalysed by quinate/shikimate dehydrogenase (NAD+): KGD82_11625.
- O-Acetyl-L-homoserine <=> L-Homocysteine. O-Acetyl-L-homoserine + Thiosulfate + Thioredoxin + H+ <=> L-Homocysteine + Sulfite + Thioredoxin disulfide + Acetate (R02026). Catalysed by O-acetylhomoserine (thiol)-lyase: KGD82_17505.
- (S)-Lactaldehyde <=> Methylglyoxal. (S)-Lactaldehyde + NAD+ <=> Methylglyoxal + NADH + H+ (R10715, EC 1.1.1.6). Catalysed by glycerol dehydrogenase: KGD82_26435.
- Nicotinamide-beta-riboside <=> Nicotinamide. Nicotinamide-beta-riboside + Orthophosphate <=> Nicotinamide + alpha-D-Ribose 1-phosphate (R02294, EC 2.4.2.1). Catalysed by purine-nucleoside phosphorylase: KGD82_03765.
- Nicotinamide-beta-riboside <=> Nicotinamide D-ribonucleotide. Nicotinamide D-ribonucleotide + H2O <=> Nicotinamide-beta-riboside + Orthophosphate (R02323, EC 3.1.3.5). Catalysed by 5'-nucleotidase: KGD82_11065.
- Nicotinamide D-ribonucleotide <=> NAD+. NAD+ + H2O <=> AMP + Nicotinamide D-ribonucleotide (R00103, EC 3.6.1.22). Catalysed by NAD+ diphosphatase: nudC.
- Nicotinamide D-ribonucleotide <=> NAD+. ATP + Nicotinamide D-ribonucleotide <=> Diphosphate + NAD+ (R00137, EC 2.7.7.18). Catalysed by nicotinate-nucleotide adenylyltransferase: nadD.
- Nicotinamide D-ribonucleotide <=> Nicotinate D-ribonucleotide. Nicotinamide D-ribonucleotide + H2O <=> Nicotinate D-ribonucleotide + Ammonia (R02322, EC 3.5.1.42). Catalysed by nicotinamide-nucleotide amidase: KGD82_19710.
- Deoxycytidine <=> Deoxyuridine. Deoxycytidine + H2O <=> Deoxyuridine + Ammonia (R02485, EC 3.5.4.5). Catalysed by cytidine deaminase: KGD82_08500.
- Deoxyuridine <=> dUMP. ATP + Deoxyuridine <=> ADP + dUMP (R02099, EC 2.7.1.21). Catalysed by thymidine kinase: KGD82_22735.
- Deoxyuridine <=> dUMP. dUMP + H2O <=> Deoxyuridine + Orthophosphate (R02102, EC 3.1.3.5). Catalysed by 5'-nucleotidase: KGD82_11065.
- Deoxyuridine <=> Uracil. Deoxyuridine + Orthophosphate <=> Uracil + 2-Deoxy-D-ribose 1-phosphate (R02484, EC 2.4.2.1). Catalysed by purine-nucleoside phosphorylase: KGD82_03765.
- Mannitol <=> D-Mannitol 1-phosphate. Protein N(pi)-phospho-L-histidine + Mannitol <=> Protein histidine + D-Mannitol 1-phosphate (R02704, EC 2.7.1.197). Catalysed by mannitol PTS system EIICBA or EIICB component: KGD82_02400.
- 2-Deoxy-D-ribose 5-phosphate <=> D-Glyceraldehyde 3-phosphate. 2-Deoxy-D-ribose 5-phosphate <=> D-Glyceraldehyde 3-phosphate + Acetaldehyde (R01066, EC 4.1.2.4). Catalysed by deoxyribose-phosphate aldolase: deoC (KGD82_08420).
- 2-Deoxy-D-ribose 5-phosphate <=> Deoxyribose. 2-Deoxy-D-ribose 5-phosphate + ADP <=> Deoxyribose + ATP (R02750, EC 2.7.1.15). Catalysed by ribokinase: KGD82_02770.
- 3-Oxoacyl-[acyl-carrier protein] <=> (3R)-3-Hydroxyacyl-[acyl-carrier protein]. (3R)-3-Hydroxyacyl-[acyl-carrier protein] + NADP+ <=> 3-Oxoacyl-[acyl-carrier protein] + NADPH + H+ (R02767, EC 1.1.1.100). Catalysed by 3-oxoacyl-[acyl-carrier protein] reductase: KGD82_07260, fabG, KGD82_14375, KGD82_15720, KGD82_20660.
- MurAc(oyl-L-Ala-D-gamma-Glu-L-Lys-D-Ala-D-Ala)-diphospho-undecaprenol <=> Undecaprenyl-diphospho-N-acetylmuramoyl-(N-acetylglucosamine)-L-alanyl-gamma-D-glutamyl-L-lysyl-D-alanyl-D-alanine. MurAc(oyl-L-Ala-D-gamma-Glu-L-Lys-D-Ala-D-Ala)-diphospho-undecaprenol + UDP-N-acetyl-alpha-D-glucosamine <=> Undecaprenyl-diphospho-N-acetylmuramoyl-(N-acetylglucosamine)-L-alanyl-gamma-D-glutamyl-L-lysyl-D-alanyl-D-alanine + UDP (R05662, EC 2.4.1.227). Catalysed by UDP-N-acetylglucosamine--N-acetylmuramyl-(pentapeptide) pyrophosphoryl-undecaprenol N-acetylglucosamine transferase: KGD82_17625, murG.
- Undecaprenyl-diphospho-N-acetylmuramoyl-(N-acetylglucosamine)-L-alanyl-gamma-D-glutamyl-L-lysyl-D-alanyl-D-alanine <=> Undecaprenyl-diphospho-N-acetylmuramoyl-(N-acetylglucosamine)-L-alanyl-D-isoglutaminyl-L-lysyl-D-alanyl-D-alanine. ATP + Undecaprenyl-diphospho-N-acetylmuramoyl-(N-acetylglucosamine)-L-alanyl-gamma-D-glutamyl-L-lysyl-D-alanyl-D-alanine + Ammonia <=> ADP + Orthophosphate + Undecaprenyl-diphospho-N-acetylmuramoyl-(N-acetylglucosamine)-L-alanyl-D-isoglutaminyl-L-lysyl-D-alanyl-D-alanine (R05030, EC 6.3.5.13). Catalysed by lipid II isoglutaminyl synthase (glutamine-hydrolysing): KGD82_01960.
- Pantetheine <=> Pantetheine 4'-phosphate. ATP + Pantetheine <=> ADP + Pantetheine 4'-phosphate (R02971, EC 2.7.1.33). Catalysed by type I pantothenate kinase: coaA.
- UDP-N-acetylmuramoyl-L-alanine <=> UDP-N-acetylmuramate. ATP + UDP-N-acetylmuramate + L-Alanine <=> ADP + Orthophosphate + UDP-N-acetylmuramoyl-L-alanine (R03193, EC 6.3.2.8). Catalysed by UDP-N-acetylmuramate--alanine ligase: KGD82_18480.
- 2-Carboxy-2,5-dihydro-5-oxofuran-2-acetate <=> 3-Carboxy-cis,cis-muconate (R03307, EC 5.5.1.2). Catalysed by 3-carboxy-cis,cis-muconate cycloisomerase: pcaB (KGD82_14800).
- 2-Carboxy-2,5-dihydro-5-oxofuran-2-acetate <=> 2-Oxo-2,3-dihydrofuran-5-acetate. 2-Carboxy-2,5-dihydro-5-oxofuran-2-acetate <=> 2-Oxo-2,3-dihydrofuran-5-acetate + CO2 (R03470, EC 4.1.1.44). Catalysed by 3-oxoadipate enol-lactonase / 4-carboxymuconolactone decarboxylase: pcaD.
- D-Allose 6-phosphate <=> D-Allulose 6-phosphate (R09030, EC 5.3.1.6). Catalysed by ribose 5-phosphate isomerase B: KGD82_11780.
- L-Selenocysteine <=> L-Alanine + Hydrogen selenide. L-Selenocysteine + Reduced acceptor <=> Hydrogen selenide + L-Alanine + Acceptor (R03599, EC 4.4.1.16). Catalysed by cysteine desulfurase / selenocysteine lyase: KGD82_09940.
- Phylloquinone <=> Phylloquinol. Phylloquinone + NADH + H+ <=> Phylloquinol + NAD+ (R03816, EC 1.6.5.2). Catalysed by NAD(P)H dehydrogenase (quinone): KGD82_09045.
- Glutaminyl-tRNA <=> L-Glutamyl-tRNA(Gln). Glutaminyl-tRNA + L-Glutamate + Orthophosphate + ADP <=> L-Glutamyl-tRNA(Gln) + L-Glutamine + ATP + H2O (R03905, EC 6.3.5.7). Catalysed by aspartyl-tRNA(Asn)/glutamyl-tRNA(Gln) amidotransferase subunit C: gatC (KGD82_22645).
- 3-Hydroxyisovaleryl-CoA <=> 3-Methylcrotonyl-CoA. 3-Hydroxyisovaleryl-CoA <=> 3-Methylcrotonyl-CoA + H2O (R04137, EC 4.2.1.17). Catalysed by enoyl-CoA hydratase: KGD82_21970.
- (2S,3S)-3-Hydroxy-2-methylbutanoyl-CoA <=> 2-Methylbut-2-enoyl-CoA. (2S,3S)-3-Hydroxy-2-methylbutanoyl-CoA <=> 2-Methylbut-2-enoyl-CoA + H2O (R04204, EC 4.2.1.17). Catalysed by enoyl-CoA hydratase: KGD82_21970.
- 2-Methylbut-2-enoyl-CoA <=> (S)-2-Methylbutanoyl-CoA. (S)-2-Methylbutanoyl-CoA + Acceptor <=> 2-Methylbut-2-enoyl-CoA + Reduced acceptor (R03172, EC 1.3.8.5, 1.3.8.7). Catalysed by acyl-CoA dehydrogenase: KGD82_07700; short-chain 2-methylacyl-CoA dehydrogenase: KGD82_08350.
- O-1-Alk-1-enyl-2-acyl-sn-glycero-3-phosphoethanolamine <=> 1-Alkenyl-2-acylglycerol. O-1-Alk-1-enyl-2-acyl-sn-glycero-3-phosphoethanolamine + H2O <=> 1-Alkenyl-2-acylglycerol + Ethanolamine phosphate (R07381, EC 3.1.4.3). Catalysed by phospholipase C: sph.
- 3-(3-Hydroxyphenyl)propanoic acid <=> 3-(2,3-Dihydroxyphenyl)propanoate. 3-(3-Hydroxyphenyl)propanoic acid + Oxygen + NADH + H+ <=> 3-(2,3-Dihydroxyphenyl)propanoate + H2O + NAD+ (R06786, EC 1.14.13.127). Catalysed by 3-(3-hydroxy-phenyl)propionate hydroxylase: KGD82_12480.
- Phenylpropanoate <=> cis-3-(Carboxy-ethyl)-3,5-cyclo-hexadiene-1,2-diol. Phenylpropanoate + Oxygen + NADH + H+ <=> cis-3-(Carboxy-ethyl)-3,5-cyclo-hexadiene-1,2-diol + NAD+ (R06782, EC 1.14.12.19). Catalysed by 3-phenylpropionate/trans-cinnamate dioxygenase ferredoxin component: KGD82_09930.
- 5-Hydroxykynurenamine <=> 5-Hydroxykynurenine. 5-Hydroxykynurenamine + CO2 <=> 5-Hydroxykynurenine (R04909, EC 4.1.1.28). Catalysed by aromatic-L-amino-acid/L-tryptophan decarboxylase: KGD82_11985.
- Selenohomocysteine <=> L-Selenomethionine. Selenohomocysteine + 5-Methyltetrahydropteroyltri-L-glutamate <=> L-Selenomethionine + Tetrahydropteroyltri-L-glutamate (R09365, EC 2.1.1.14). Catalysed by 5-methyltetrahydropteroyltriglutamate--homocysteine methyltransferase: metE.
- L-Selenomethionine <=> Selenomethionyl-tRNA(Met). ATP + L-Selenomethionine + tRNA(Met) <=> AMP + Diphosphate + Selenomethionyl-tRNA(Met) (R04773, EC 6.1.1.10). Catalysed by methionyl-tRNA synthetase: KGD82_03195.
- trans-3-Chloroallyl aldehyde <=> trans-3-Chloro-2-propene-1-ol. trans-3-Chloro-2-propene-1-ol + NAD+ <=> trans-3-Chloroallyl aldehyde + NADH + H+ (R05233, EC 1.1.1.1). Catalysed by alcohol dehydrogenase, propanol-preferring: KGD82_17655.
- cis-3-Chloroallyl aldehyde <=> cis-3-Chloro-2-propene-1-ol. cis-3-Chloro-2-propene-1-ol + NAD+ <=> cis-3-Chloroallyl aldehyde + NADH + H+ (R05234, EC 1.1.1.1). Catalysed by alcohol dehydrogenase, propanol-preferring: KGD82_17655.
- Chloroacetic acid <=> Glycolate. Chloroacetic acid + H2O <=> Glycolate + Hydrochloric acid (R05287, EC 3.8.1.2). Catalysed by 2-haloacid dehalogenase: KGD82_11880.
- Adipate semialdehyde <=> Adipate. Adipate semialdehyde + NADP+ + H2O <=> Adipate + NADPH + H+ (R05099, EC 1.2.1.4). Catalysed by NADP-dependent aldehyde dehydrogenase: KGD82_00515.
- Linamarin <=> Acetone cyanohydrin. Linamarin + H2O <=> Acetone cyanohydrin + beta-D-Glucose (R10040, EC 3.2.1.21). Catalysed by beta-glucosidase: KGD82_15320, KGD82_18900.
- Propane-1,2-diol <=> Hydroxyacetone. Propane-1,2-diol + NAD+ <=> Hydroxyacetone + NADH + H+ (R10717, EC 1.1.1.6). Catalysed by glycerol dehydrogenase: KGD82_26435.
- (S)-2-Aminobutanoate <=> 2-Oxobutanoate. (S)-2-Aminobutanoate + 2-Oxoglutarate <=> 2-Oxobutanoate + L-Glutamate (R10991, EC 2.6.1.42). Catalysed by branched-chain amino acid aminotransferase: KGD82_08310, KGD82_22540.
- Isomaltose <=> D-Glucose. Isomaltose + H2O <=> alpha-D-Glucose + D-Glucose (R01718, EC 3.2.1.10). Catalysed by oligo-1,6-glucosidase: KGD82_10185.
- Acyl-[acyl-carrier protein] <=> Acyl phosphate. Acyl-[acyl-carrier protein] + Orthophosphate <=> Acyl phosphate + Acyl-carrier protein (R12240, EC 2.3.1.274). Catalysed by phosphate acyltransferase: plsX (KGD82_02790).
- Bilirubin <=> Biliverdin. Bilirubin + Oxidised coenzyme F420-(gamma-Glu)n <=> Biliverdin + Reduced coenzyme F420-(gamma-Glu)n (R12481, EC 1.3.98.-). Catalysed by F420H(2)-dependent biliverdin reductase: KGD82_12735.
- Daidzin <=> Daidzein. Daidzin + H2O <=> Daidzein + beta-D-Glucose (R13051, EC 3.2.1.21). Catalysed by beta-glucosidase: KGD82_15320, KGD82_18900.

## Other genes on the map
- KGD82_21540: F0F1 ATP synthase subunit B [K02109]
- atpE (KGD82_21545): ATP synthase F0 subunit C [K02110]
- atpD (KGD82_21520): F0F1 ATP synthase subunit beta [K02112; EC 7.1.2.2, 7.2.2.1]
- KGD82_21535: F0F1 ATP synthase subunit delta [K02113]
- KGD82_21515: F0F1 ATP synthase subunit epsilon [K02114]
- KGD82_21525: F0F1 ATP synthase subunit gamma [K02115]
- ctaD (KGD82_08860): cytochrome c oxidase subunit I [K02274; EC 7.1.1.9]
- coxB (KGD82_08855): cytochrome c oxidase subunit II [K02275; EC 7.1.1.9]
- KGD82_08925: heme-copper oxidase subunit III [K02276; EC 7.1.1.9]
- KGD82_18525: penicillin-binding protein 2 [K03587; EC 3.4.16.4]
- KGD82_08375: FAD-dependent oxidoreductase [K03885; EC 1.6.5.9]
- KGD82_23110: NAD(P)/FAD-dependent oxidoreductase [K03885; EC 1.6.5.9]
- KGD82_08930: c-type cytochrome [K03889; EC 7.1.1.8]
- KGD82_08935: Rieske (2Fe-2S) protein [K03890; EC 7.1.1.8]
- KGD82_08940: cytochrome bc complex cytochrome b subunit [K03891; EC 7.1.1.8]
- dacB (KGD82_24580): D-alanyl-D-alanine carboxypeptidase/D-alanyl-D-alanine-endopeptidase [K07259; EC 3.4.16.4, 3.4.21.-]
- dacB (KGD82_25805): D-alanyl-D-alanine carboxypeptidase/D-alanyl-D-alanine-endopeptidase [K07259; EC 3.4.16.4, 3.4.21.-]
- KGD82_03085: D-alanyl-D-alanine carboxypeptidase family protein [K07260; EC 3.4.17.14]
- KGD82_07580: enediyne biosynthesis protein UnbU [K21163]
- KGD82_07400: cytochrome P450 [K21164]
- KGD82_07405: regulator [K21165]
- KGD82_07420: TIGR03084 family protein [K21167]
- KGD82_08865: cytochrome c oxidase subunit 4 [K27109; EC 7.1.1.9]

This pathway is Metabolic pathways - Nocardiopsis eucommiae.
KEGG pathway nec01100

## Modules complete in this genome
- Phenylalanine biosynthesis, chorismate => phenylpyruvate => phenylalanine (M00024)
- C10-C20 isoprenoid biosynthesis, bacteria (M00364)
- C10-C20 isoprenoid biosynthesis, archaea (M00365)
- Adenine ribonucleotide biosynthesis, IMP => ADP,ATP (M00049)
- Guanine ribonucleotide biosynthesis, IMP => GDP,GTP (M00050)
- Deoxyribonucleotide biosynthesis, ADP/GDP/CDP/UDP => dATP/dGTP/dCTP/dUTP (M00053)
- beta-Oxidation, acyl-CoA synthesis (M00086)
- Citrate cycle, first carbon oxidation, oxaloacetate => 2-oxoglutarate (M00010)
- Glycolysis, core module involving three-carbon compounds (M00002)
- Gluconeogenesis, oxaloacetate => fructose-6P (M00003)
- PRPP biosynthesis, ribose-5P => PRPP (M00005)
- Pentose phosphate pathway, non-oxidative phase, fructose-6P => ribose-5P (M00007)
- Coenzyme A biosynthesis, pantothenate => CoA (M00120)
- Lycopene biosynthesis, geranylgeranyl-PP => lycopene (M00097)
- Cytochrome bc1 complex respiratory unit (M00151)
- Cytochrome c oxidase, prokaryotes (M00155)
- Leucine biosynthesis, 2-oxoisovalerate => 2-oxoisocaproate (M00432)
- CAM (Crassulacean acid metabolism), dark (M00168)
- Phosphatidylcholine (PC) biosynthesis, PE => PC (M00091)
- Arginine biosynthesis, ornithine => arginine (M00844)
- Lipoic acid biosynthesis, plants and bacteria, octanoyl-ACP => dihydrolipoyl-E2/H (M00881)
- Proline metabolism (M00972)
- UDP-GlcNAc biosynthesis, prokaryotes, Fru-6P => UDP-GlcNAc (M00909)
- Pyridoxal phosphate biosynthesis, R5P + glyceraldehyde-3P + glutamine => pyridoxal-P (M00916)

## Related pathways
- Glycolysis / Gluconeogenesis; Citrate cycle (TCA cycle); Pentose phosphate pathway; Pentose and glucuronate interconversions; Fructose and mannose metabolism; Galactose metabolism; Fatty acid biosynthesis; Fatty acid degradation; Ubiquinone and other terpenoid-quinone biosynthesis; Oxidative phosphorylation; Arginine biosynthesis; Purine metabolism; Pyrimidine metabolism; Alanine, aspartate and glutamate metabolism; Glycine, serine and threonine metabolism; Monobactam biosynthesis; Cysteine and methionine metabolism; Valine, leucine and isoleucine degradation; Valine, leucine and isoleucine biosynthesis; Lysine biosynthesis; Lysine degradation; Arginine and proline metabolism; Carbapenem biosynthesis; Histidine metabolism; Tyrosine metabolism; Phenylalanine metabolism; Benzoate degradation; Tryptophan metabolism; Phenylalanine, tyrosine and tryptophan biosynthesis; Novobiocin biosynthesis; beta-Alanine metabolism; Selenocompound metabolism; Cyanoamino acid metabolism; D-Amino acid metabolism; Glutathione metabolism; Starch and sucrose metabolism; Amino sugar and nucleotide sugar metabolism; Streptomycin biosynthesis; Polyketide sugar unit biosynthesis; O-Antigen nucleotide sugar biosynthesis; Peptidoglycan biosynthesis; Teichoic acid biosynthesis; Glycerolipid metabolism; Inositol phosphate metabolism; Glycerophospholipid metabolism; alpha-Linolenic acid metabolism; Pyruvate metabolism; Xylene degradation; Toluene degradation; Chloroalkane and chloroalkene degradation; Naphthalene degradation; Aminobenzoate degradation; Glyoxylate and dicarboxylate metabolism; Propanoate metabolism; Styrene degradation; Butanoate metabolism; C5-Branched dibasic acid metabolism; One carbon pool by folate; Methane metabolism; Carbon fixation by Calvin cycle; Other carbon fixation pathways; Thiamine metabolism; Riboflavin metabolism; Vitamin B6 metabolism; Nicotinate and nicotinamide metabolism; Pantothenate and CoA biosynthesis; Biotin metabolism; Lipoic acid metabolism; Folate biosynthesis; Porphyrin metabolism; Terpenoid backbone biosynthesis; Carotenoid biosynthesis; Pinene, camphor and geraniol degradation; Nitrogen metabolism; Sulfur metabolism; Caprolactam degradation; Degradation of flavonoids; Biosynthesis of various plant secondary metabolites; Biosynthesis of unsaturated fatty acids; Biosynthesis of vancomycin group antibiotics; Biosynthesis of enediyne antibiotics
